One subsystem of 1129792.0 (lanl/friendlyNets), a genome-scale metabolic model of Weissella oryzae: 13 reactions and 16 genes.
The model file names no subsystems; reactions are grouped by the subsystem or pathway that their identifiers have in BiGG, VMH, KEGG or MetaCyc, so a group may be only a fragment of its pathway.

- ATP + Pyruvate -> ADP + Phosphoenolpyruvate + H+ in the cytosol. ATP:pyruvate 2-O-phosphotransferase (EC 2.7.1.40), encoded by GAK30625.1.
- 2-Phospho-D-glycerate <-> H2O + Phosphoenolpyruvate in the cytosol. 2-phospho-D-glycerate hydro-lyase (phosphoenolpyruvate-forming) (EC 4.2.1.11), encoded by GAK31812.1 or GAK31455.1.
- Glyceraldehyde3-phosphate + NAD + Phosphate <-> 1,3-Bisphospho-D-glycerate + NADH + H+ in the cytosol. D-Glyceraldehyde-3-phosphate:NAD+ oxidoreductase(phosphorylating) (EC 1.2.1.12, 1.2.1.59), encoded by GAK31842.1.
- 3-Phosphoglycerate + ATP <-> ADP + 1,3-Bisphospho-D-glycerate in the cytosol. ATP:3-phospho-D-glycerate 1-phosphotransferase (EC 2.7.2.3), encoded by GAK31841.1.
- beta-D-Glucose 6-phosphate <-> D-fructose-6-phosphate in the cytosol. beta-D-Glucose 6-phosphate ketol-isomerase (EC 5.3.1.9), encoded by GAK31485.1.
- Glyceraldehyde3-phosphate <-> Glycerone-phosphate in the cytosol. D-glyceraldehyde-3-phosphate aldose-ketose-isomerase (EC 5.3.1.1), encoded by GAK31456.1.
- Dihydrolipoamide + Acetyl-CoA <-> CoA + S-Acetyldihydrolipoamide in the cytosol. acetyl-CoA:enzyme N6-(dihydrolipoyl)lysine S-acetyltransferase (EC 2.3.1.12), encoded by GAK31237.1.
- Lipoamide + 2-Hydroxyethyl-ThPP <-> TPP + S-Acetyldihydrolipoamide in the cytosol. 2-(alpha-Hydroxyethyl)thiamine diphosphate:lipoamide (EC 1.2.4.1), encoded by GAK31239.1 and GAK31238.1.
- Pyruvate + TPP + H+ -> CO2 + 2-Hydroxyethyl-ThPP in the cytosol. pyruvate:thiamin diphosphate acetaldehydetransferase (decarboxylating) (EC 1.2.4.1, 2.2.1.6, 4.1.1.1), encoded by GAK31239.1 and GAK31238.1.
- 2-Phospho-D-glycerate <-> 3-Phosphoglycerate in the cytosol. 2-Phospho-D-glycerate 2,3-phosphomutase (EC 5.4.2.1, 5.4.2.11, 5.4.2.12), encoded by GAK30887.1.
- Ethanol + NAD <-> NADH + H+ + Acetaldehyde in the cytosol. Ethanol:NAD+ oxidoreductase (EC 1.1.1.1, 1.1.1.71), encoded by GAK31642.1 or GAK30132.1 or GAK30935.1.
- Glucose-1-phosphate <-> D-glucose-6-phosphate in the cytosol. alpha-D-Glucose 1-phosphate 1,6-phosphomutase (EC 5.4.2.2, 5.4.2.5), encoded by GAK30567.1.
- D-Glucose <-> beta-D-Glucose in the cytosol. D-glucose 1-epimerase (EC 5.1.3.3), encoded by GAK30062.1.

Subsystem: Glycolysis / Gluconeogenesis